BT (mendessoares/MMinte): Tyrosine, Tryptophan, and Phenylalanine Metabolism
Organism: Bacteroides thetaiotaomicron VPI-5482
22 reactions and 20 genes.
The model file names no subsystems; reactions are grouped by the subsystem or pathway that their identifiers have in BiGG, VMH, KEGG or MetaCyc, so a group may be only a fragment of its pathway.

1. 3-deoxy-D-arabino-heptulosonate 7-phosphate synthetase, EC 2.5.1.54
   D-Erythrose 4-phosphate + H2O + Phosphoenolpyruvate => 2-Dehydro-3-deoxy-D-arabino-heptonate 7-phosphate + Phosphate  (cytosol)
   Genes: BT_3934

2. 3-dehydroquinate synthase, EC 4.2.3.4
   2-Dehydro-3-deoxy-D-arabino-heptonate 7-phosphate => 3-Dehydroquinate + Phosphate  (cytosol)
   Genes: BT_3975

3. 3-dehydroquinate dehydratase, irreversible, EC 4.2.1.10
   3-Dehydroquinate => 3-Dehydroshikimate + H2O  (cytosol)
   Genes: BT_2842

4. shikimate dehydrogenase, EC 1.1.1.25, 1.1.1.282
   3-Dehydroshikimate + H+ + NADPH <=> NADP+ + Shikimate  (cytosol)
   Genes: BT_4215

5. shikimate kinase, EC 2.7.1.71
   ATP C10H12N5O13P3 + Shikimate => ADP C10H12N5O10P2 + H+ + Shikimate 5-phosphate  (cytosol)
   Genes: BT_3393

6. 3-phosphoshikimate 1-carboxyvinyltransferase, EC 2.5.1.19
   Phosphoenolpyruvate + Shikimate 5-phosphate <=> 5-O-(1-Carboxyvinyl)-3-phosphoshikimate + Phosphate  (cytosol)
   Genes: BT_2186

7. chorismate synthase, EC 4.2.3.5
   5-O-(1-Carboxyvinyl)-3-phosphoshikimate => Chorismate + Phosphate  (cytosol)
   Genes: BT_2084

8. anthranilate synthase, EC 4.1.3.27
   Chorismate + gln-L => Anthranilate + glu-L + H+ + Pyruvate  (cytosol)
   Genes: BT_0531 and BT_0532

9. anthranilate phosphoribosyltransferase, EC 2.4.2.18
   Anthranilate + 5-Phospho-alpha-D-ribose 1-diphosphate => Diphosphate + N-(5-Phospho-D-ribosyl)anthranilate  (cytosol)
   Genes: BT_0530

10. phenylalanine transaminase, EC 2.6.1.1, 2.6.1.5, 2.6.1.57
   2-Oxoglutarate + phe-L <=> glu-L + Phenylpyruvate  (cytosol)
   Genes: BT_0202 or BT_3935

11. tyrosine transaminase, EC 2.6.1.1, 2.6.1.5, 2.6.1.57
   2-Oxoglutarate + tyr-L <=> 3-(4-Hydroxyphenyl)pyruvate + glu-L  (cytosol)
   Genes: BT_0202 or BT_3935

12. indolepyruvate ferredoxin oxidoreductase (hydroxyphenylpyvurate)
   3-(4-Hydroxyphenyl)pyruvate + CoA + 2 Ferredoxin (oxidized) 2[4Fe-4S] <=> CO2 + 2 Ferredoxin (reduced) 2[4Fe-4S] + H+ + 4 Hydroxyphenylacetyl CoA C29H42N7O18P3S  (cytosol)
   Genes: BT_0429 and BT_0430

13. indolepyruvate ferredoxin oxidoreductase
   CoA + 2 Ferredoxin (oxidized) 2[4Fe-4S] + Indolepyruvate C11H8NO3 <=> CO2 + 2 Ferredoxin (reduced) 2[4Fe-4S] + H+ + S-2-(indol-3-yl)acetyl-CoA  (cytosol)
   Genes: BT_0429 and BT_0430

14. indolepyruvate ferredoxin oxidoreductase (phenylpyvurate)
   CoA + 2 Ferredoxin (oxidized) 2[4Fe-4S] + Phenylpyruvate <=> CO2 + 2 Ferredoxin (reduced) 2[4Fe-4S] + H+ + Phenylacetyl-CoA  (cytosol)
   Genes: BT_0429 and BT_0430

15. Tryptophanase (L-tryptophan), EC 4.1.99.1
   H2O + trp-L <=> Indole + Ammonium + Pyruvate  (cytosol)
   Genes: BT_1492

16. tryptophan synthase (indole), EC 4.2.1.122, 4.2.1.20
   Indole + ser-L => H2O + trp-L  (cytosol)
   Genes: BT_0533 and BT_0527

17. chorismate mutase, EC 5.4.99.5
   Chorismate => Prephenate  (cytosol)
   Genes: BT_3934

18. prephenate dehydrogenase, EC 1.3.1.12
   NAD+ + Prephenate => 3-(4-Hydroxyphenyl)pyruvate + CO2 + NADH  (cytosol)
   Genes: BT_3933

19. PrephenateNADP+ oxidoreductase(decarboxylating), EC 1.3.1.13
   NADP+ + Prephenate => 3-(4-Hydroxyphenyl)pyruvate + CO2 + NADPH  (cytosol)
   Genes: BT_3933

20. prephenate dehydratase, EC 4.2.1.51, 4.2.1.91
   H+ + Prephenate => CO2 + H2O + Phenylpyruvate  (cytosol)
   Genes: BT_3936

21. indole-3-glycerol-phosphate synthase, EC 4.1.1.48
   1-(2-Carboxyphenylamino)-1-deoxy-D-ribulose 5-phosphate + H+ => C'-(3-Indolyl)-glycerol 3-phosphate + CO2 + H2O  (cytosol)
   Genes: BT_0529

22. tryptophan synthase (indoleglycerol phosphate), EC 4.2.1.20
   C'-(3-Indolyl)-glycerol 3-phosphate + ser-L => Glyceraldehyde 3-phosphate + H2O + trp-L  (cytosol)
   Genes: BT_0527 and BT_0533

Genes: BT_0530, BT_0531, BT_0532, BT_3934, BT_2084, BT_3975, BT_2842, BT_0529, BT_0429, BT_0430, BT_0202, BT_3935, BT_3933, BT_3936, BT_2186, BT_4215, BT_3393, BT_1492, BT_0527, BT_0533